# Biosynthesis of nucleotide sugars - Babesia bovis
KEGG pathway bbo01250
Organism: Babesia bovis (Eukaryotes > Protists > Alveolates > Apicomplexans)
Genes are placed on KEGG's reference pathway by orthology. The organism may not use every step.
Class: Pathway map

GDP-Man biosynthesis, Man => GDP-Man (module M01015, complete in this genome):
1. D-Mannose => D-Mannose 6-phosphate. ATP + D-Mannose <=> ADP + D-Mannose 6-phosphate (R01326, EC 2.7.1.1). Catalysed by hexokinase: BBOV_I000860.
2. D-Mannose 6-phosphate <=> D-Mannose 1-phosphate (R01818, EC 5.4.2.8). Catalysed by phosphomannomutase: BBOV_IV009850.
3. D-Mannose 1-phosphate => GDP-mannose. GTP + D-Mannose 1-phosphate <=> Diphosphate + GDP-mannose (R00885, EC 2.7.7.13). Catalysed by mannose-1-phosphate guanylyltransferase: BBOV_II006730.

UDP-GlcNAc biosynthesis, eukaryotes, Fru-6P => UDP-GlcNAc (module M00892, partly present):
1. D-Fructose 6-phosphate => D-Glucosamine 6-phosphate. L-Glutamine + D-Fructose 6-phosphate <=> L-Glutamate + D-Glucosamine 6-phosphate (R00768, EC 2.6.1.16). Catalysed by glutamine---fructose-6-phosphate transaminase (isomerizing): BBOV_IV000250.
2. D-Glucosamine 6-phosphate => N-Acetyl-D-glucosamine 6-phosphate. Reaction R02058. No gene is listed for this step.
3. N-Acetyl-D-glucosamine 6-phosphate <=> N-Acetyl-alpha-D-glucosamine 1-phosphate (R08193, EC 5.4.2.3). Catalysed by phosphoacetylglucosamine mutase: BBOV_III000660.
4. N-Acetyl-alpha-D-glucosamine 1-phosphate => UDP-N-acetyl-alpha-D-glucosamine. UTP + N-Acetyl-alpha-D-glucosamine 1-phosphate <=> Diphosphate + UDP-N-acetyl-alpha-D-glucosamine (R00416, EC 2.7.7.23). Catalysed by UDP-N-acetylglucosamine/UDP-N-acetylgalactosamine diphosphorylase: BBOV_I003580.

Further reactions:
D-Fructose 6-phosphate <=> D-Mannose 6-phosphate. D-Mannose 6-phosphate <=> D-Fructose 6-phosphate (R00772, EC 5.3.1.8). Catalysed by mannose-6-phosphate isomerase: BBOV_III009640.
N-Acetyl-alpha-D-galactosamine 1-phosphate => UDP-N-acetyl-D-galactosamine. UTP + N-Acetyl-alpha-D-galactosamine 1-phosphate <=> Diphosphate + UDP-N-acetyl-D-galactosamine (R10183, EC 2.7.7.83). Catalysed by UDP-N-acetylglucosamine/UDP-N-acetylgalactosamine diphosphorylase: BBOV_I003580.
alpha-D-Glucose => alpha-D-Glucose 6-phosphate. ATP + alpha-D-Glucose <=> ADP + alpha-D-Glucose 6-phosphate (R01786, EC 2.7.1.1). Catalysed by hexokinase: BBOV_I000860.
alpha-D-Glucose 6-phosphate <=> D-Fructose 6-phosphate (R13199, EC 5.3.1.9). Catalysed by glucose-6-phosphate isomerase: BBOV_II000240.
D-Fructose => D-Fructose 6-phosphate. ATP + D-Fructose <=> ADP + D-Fructose 6-phosphate (R00760, EC 2.7.1.1). Catalysed by hexokinase: BBOV_I000860.
D-Glucosamine => D-Glucosamine 6-phosphate. ATP + D-Glucosamine <=> ADP + D-Glucosamine 6-phosphate (R01961, EC 2.7.1.1). Catalysed by hexokinase: BBOV_I000860.

Modules complete in this genome:
GDP-Man biosynthesis, Man => GDP-Man (M01015)
GDP-Man biosynthesis, Fru-6P => GDP-Man (M01000)
